382_genome (pavan-kumar-s/community_modelling): palmitate biosynthesis II (type II fatty acid synthase)
Organism: an organism or community that the file does not name
96 reactions and 13 genes.

reaction | equation | compartment | EC | gene rule | PMID
rxn00873_c0: Butanoate:CoA ligase (AMP-forming) | ATP + CoA + Butyrate → PPi + H+ + AMP + Butyryl-CoA | cytosol | 6.2.1.3 | NODE_1_369356_367674 | -
rxn00947_c0: Palmitate:CoA ligase (AMP-forming) | ATP + CoA + Palmitate → PPi + H+ + AMP + Palmitoyl-CoA | cytosol | 6.2.1.3 | NODE_1_369356_367674 | -
rxn05247_c0: FACOAL140(ISO) | ATP + CoA + fa1 → PPi + AMP + fa1coa | cytosol | 6.2.1.3 | NODE_1_369356_367674 | -
rxn05248_c0: FACOAL150(anteiso) | ATP + CoA + fa4 → PPi + AMP + fa4coa | cytosol | 6.2.1.3 | NODE_1_369356_367674 | -
rxn05249_c0: FACOAL150(ISO) | ATP + CoA + fa3 → PPi + AMP + fa3coa | cytosol | 6.2.1.3 | NODE_1_369356_367674 | -
rxn05250_c0: FACOAL160(ISO) | ATP + CoA + fa6 → PPi + AMP + fa6coa | cytosol | 6.2.1.3 | NODE_1_369356_367674 | -
rxn05251_c0: FACOAL170(anteiso) | ATP + CoA + fa12 → PPi + AMP + fa12coa | cytosol | 6.2.1.3 | NODE_1_369356_367674 | -
rxn05252_c0: FACOAL170(ISO) | ATP + CoA + fa11 → PPi + AMP + fa11coa | cytosol | 6.2.1.3 | NODE_1_369356_367674 | -
rxn05324_c0: Dodecanoyl-[acyl-carrier protein]:malonyl-CoA C-acyltransferase(decarboxylating, oxoacyl- and enoyl-reducing) | H+ + NADH + (2E)-Dodecenoyl-[acp] → NAD + Dodecanoyl-ACP | cytosol | 2.3.1.86 | NODE_1_369356_367674 or NODE_1_1658384_1660060 or NODE_1_271583_273154 or NODE_1_3325084_3323534 or NODE_2_508170_507394 | -
rxn05345_c0: dodecanoyl-[acyl-carrier-protein]:malonyl-[acyl-carrier-protein] C-acyltransferase (decarboxylating) | H+ + Dodecanoyl-ACP + Malonyl-acyl-carrierprotein- → CO2 + 3-oxotetradecanoyl-acp + ACP | cytosol | 2.3.1.180 | NODE_1_369356_367674 or NODE_1_1658384_1660060 or NODE_1_271583_273154 or NODE_1_3325084_3323534 or NODE_1_985295_984135 or NODE_2_256903_257853 or NODE_2_260083_261321 | -
rxn05342_c0: (3R)-3-Hydroxytetradecanoyl-[acyl-carrier-protein]:NADP+ oxidoreductase | NADP + HMA ⇌ H+ + NADPH + 3-oxotetradecanoyl-acp | cytosol | 2.3.1.86 | NODE_1_369356_367674 or NODE_1_1658384_1660060 or NODE_1_271583_273154 or NODE_1_3325084_3323534 or NODE_2_258814_259545 | -
rxn06556_c0: Dodecanoyl-[acyl-carrier-protein] hydrolase | H2O + Dodecanoyl-ACP → H+ + ACP + ddca | cytosol | 3.1.2.14 | NODE_1_3811173_3810550 or NODE_1_3801730_3799229 | -
rxn09452_c0: acyl-coenzyme A ligase | ATP + CoA + ddca → PPi + H+ + AMP + Lauroyl-CoA | cytosol | 6.2.1.3 | NODE_1_369356_367674 | -
rxn05329_c0: (3R)-3-Hydroxybutanoyl-[acyl-carrier-protein] hydro-lyase | (R)-3-Hydroxybutanoyl-[acyl-carrier protein] → H2O + But-2-enoyl-[acyl-carrier protein] | cytosol | 4.2.1.59, 4.2.1.58, 4.2.1.60, 4.2.1.61 | NODE_1_3491531_3491971 or NODE_2_102143_101628 | -
rxn05322_c0: Butyryl-[acyl-carrier protein]:malonyl-CoA C-acyltransferase(decarboxylating, oxoacyl- and enoyl-reducing) | H+ + NADH + But-2-enoyl-[acyl-carrier protein] → NAD + Butyryl-ACP | cytosol | 2.3.1.86 | NODE_1_369356_367674 or NODE_1_1658384_1660060 or NODE_1_271583_273154 or NODE_1_3325084_3323534 or NODE_2_508170_507394 | -
rxn05346_c0: butyryl-[acyl-carrier protein]:malonyl-[acyl-carrier-protein] C-acyltransferase (decarboxylating) | H+ + Butyryl-ACP + Malonyl-acyl-carrierprotein- → CO2 + 3-Oxohexanoyl-[acp] + ACP | cytosol | 2.3.1.180 | NODE_1_369356_367674 or NODE_1_1658384_1660060 or NODE_1_271583_273154 or NODE_1_3325084_3323534 or NODE_1_985295_984135 or NODE_2_256903_257853 or NODE_2_260083_261321 | -
rxn05337_c0: (3R)-3-Hydroxyhexanoyl-[acyl-carrier-protein]:NADP+ oxidoreductase | NADP + D-3-Hydroxyhexanoyl-[acp] ⇌ H+ + NADPH + 3-Oxohexanoyl-[acp] | cytosol | 2.3.1.86 | NODE_1_369356_367674 or NODE_1_1658384_1660060 or NODE_1_271583_273154 or NODE_1_3325084_3323534 or NODE_2_258814_259545 | -
rxn07981_c0: 3-hydroxyacyl-[acyl-carrier-protein] dehydratase (n-C4:0) | (R)-3-Hydroxyacyl-[acyl-carrier protein] ⇌ H2O + But-2-enoyl-[acyl-carrier protein] | cytosol | 4.2.1.59, 4.2.1.58, 4.2.1.60, 4.2.1.61 | NODE_1_3491531_3491971 or NODE_2_102143_101628 | -
rxn05330_c0: (3R)-3-Hydroxybutanoyl-[acyl-carrier-protein] hydro-lyase | D-3-Hydroxyhexanoyl-[acp] ⇌ H2O + (2E)-Hexenoyl-[acp] | cytosol | 2.3.1.86 | NODE_1_369356_367674 or NODE_1_1658384_1660060 or NODE_1_271583_273154 or NODE_1_3325084_3323534 or NODE_1_3491531_3491971 or NODE_2_102143_101628 | -
rxn05326_c0: Hexanoyl-[acyl-carrier protein]:malonyl-CoA C-acyltransferase(decarboxylating, oxoacyl- and enoyl-reducing) | H+ + NADH + (2E)-Hexenoyl-[acp] → NAD + Hexanoyl-ACP | cytosol | 2.3.1.86 | NODE_1_369356_367674 or NODE_1_1658384_1660060 or NODE_1_271583_273154 or NODE_1_3325084_3323534 or NODE_2_508170_507394 | -
rxn05350_c0: hexanoyl-[acyl-carrier protein]:malonyl-[acyl-carrier-protein] C-acyltransferase (decarboxylating) | H+ + Hexanoyl-ACP + Malonyl-acyl-carrierprotein- → CO2 + 3-oxooctanoyl-acp + ACP | cytosol | 2.3.1.180 | NODE_1_369356_367674 or NODE_1_1658384_1660060 or NODE_1_271583_273154 or NODE_1_3325084_3323534 or NODE_1_985295_984135 or NODE_2_256903_257853 or NODE_2_260083_261321 | -
rxn05341_c0: (3R)-3-Hydroxyoctanoyl-[acyl-carrier-protein]:NADP+ oxidoreductase | NADP + (R)-3-Hydroxyoctanoyl-[acyl-carrier protein] ⇌ H+ + NADPH + 3-oxooctanoyl-acp | cytosol | 2.3.1.86 | NODE_1_369356_367674 or NODE_1_1658384_1660060 or NODE_1_271583_273154 or NODE_1_3325084_3323534 or NODE_2_258814_259545 | -
rxn05332_c0: (3R)-3-Hydroxypalmitoyl-[acyl-carrier-protein] hydro-lyase | R-3-hydroxypalmitoyl-acyl-carrierprotein- ⇌ H2O + (2E)-Hexadecenoyl-[acp] | cytosol | 2.3.1.86 | NODE_1_369356_367674 or NODE_1_1658384_1660060 or NODE_1_271583_273154 or NODE_1_3325084_3323534 or NODE_1_3491531_3491971 or NODE_2_102143_101628 | -
rxn05328_c0: Hexadecanoyl-[acyl-carrier protein]:malonyl-CoA C-acyltransferase(decarboxylating, oxoacyl- and enoyl-reducing) | H+ + NADH + (2E)-Hexadecenoyl-[acp] → NAD + hexadecanoyl-acp | cytosol | 2.3.1.86 | NODE_1_369356_367674 or NODE_1_1658384_1660060 or NODE_1_271583_273154 or NODE_1_3325084_3323534 or NODE_2_508170_507394 | -
rxn08392_c0: trans hexadecenoyl-[acp] reductase | H+ + NADH + (2E)-Hexadecenoyl-[acp] → NAD + Palmitoyl-ACP | cytosol | 1.3.1.9 | NODE_2_508170_507394 | -
rxn08001_c0: 3-oxoacyl-[acyl-carrier-protein] synthase (n-C18:0) | H+ + Malonyl-acyl-carrierprotein- + Palmitoyl-ACP → CO2 + ACP + 3-Oxooctadecanoyl-[acyl-carrier protein] | cytosol | 2.3.1.179, 2.3.1.41 | NODE_1_985295_984135 or NODE_2_260083_261321 | -
rxn07992_c0: 3-oxoacyl-[acyl-carrier-protein] reductase (n-C18:0) | H+ + NADPH + 3-Oxooctadecanoyl-[acyl-carrier protein] ⇌ NADP + R-3-Hydroxyoctadecanoyl-acyl-carrierprotein- | cytosol | 1.1.1.100 | NODE_2_258814_259545 | -
rxn07979_c0: 3-hydroxyacyl-[acyl-carrier-protein] dehydratase (n-C18:0) | R-3-Hydroxyoctadecanoyl-acyl-carrierprotein- → H2O + trans-octadec-2-enoyl-[acyl-carrier protein] | cytosol | 4.2.1.59, 4.2.1.58, 4.2.1.60, 4.2.1.61 | NODE_1_3491531_3491971 or NODE_2_102143_101628 | -
rxn05334_c0: (3R)-3-Hydroxybutanoyl-[acyl-carrier-protein] hydro-lyase | (R)-3-Hydroxyoctanoyl-[acyl-carrier protein] → H2O + (2E)-Octenoyl-[acp] | cytosol | 2.3.1.86 | NODE_1_369356_367674 or NODE_1_1658384_1660060 or NODE_1_271583_273154 or NODE_1_3325084_3323534 or NODE_1_3491531_3491971 or NODE_2_102143_101628 | -
rxn05325_c0: Octanoyl-[acyl-carrier protein]:malonyl-CoA C-acyltransferase(decarboxylating, oxoacyl- and enoyl-reducing) | H+ + NADH + (2E)-Octenoyl-[acp] → NAD + Octanoyl-ACP | cytosol | 2.3.1.86 | NODE_1_369356_367674 or NODE_1_1658384_1660060 or NODE_1_271583_273154 or NODE_1_3325084_3323534 or NODE_2_508170_507394 | -
rxn05343_c0: Octanoyl-[acyl-carrier protein]:malonyl-[acyl-carrier-protein] C-acyltransferase (decarboxylating) | H+ + Octanoyl-ACP + Malonyl-acyl-carrierprotein- → CO2 + 3-oxodecanoyl-acp + ACP | cytosol | 2.3.1.180 | NODE_1_369356_367674 or NODE_1_1658384_1660060 or NODE_1_271583_273154 or NODE_1_3325084_3323534 or NODE_1_985295_984135 or NODE_2_256903_257853 or NODE_2_260083_261321 | -
rxn05338_c0: (3R)-3-Hydroxydecanoyl-[acyl-carrier-protein]:NADP+ oxidoreductase | H+ + NADPH + 3-oxodecanoyl-acp → NADP + (R)-3-Hydroxydecanoyl-[acyl-carrier protein] | cytosol | 2.3.1.86 | NODE_1_369356_367674 or NODE_1_1658384_1660060 or NODE_1_271583_273154 or NODE_1_3325084_3323534 or NODE_2_258814_259545 | -
rxn05333_c0: (3R)-3-Hydroxybutanoyl-[acyl-carrier-protein] hydro-lyase | (R)-3-Hydroxydecanoyl-[acyl-carrier protein] ⇌ H2O + (2E)-Decenoyl-[acp] | cytosol | 2.3.1.86 | NODE_1_369356_367674 or NODE_1_1658384_1660060 or NODE_1_271583_273154 or NODE_1_3325084_3323534 or NODE_1_3491531_3491971 or NODE_2_102143_101628 | -
rxn05327_c0: Decanoyl-[acyl-carrier protein]:malonyl-CoA C-acyltransferase(decarboxylating, oxoacyl- and enoyl-reducing) | H+ + NADH + (2E)-Decenoyl-[acp] → NAD + Decanoyl-ACP | cytosol | 2.3.1.86 | NODE_1_369356_367674 or NODE_1_1658384_1660060 or NODE_1_271583_273154 or NODE_1_3325084_3323534 or NODE_2_508170_507394 | -
rxn05348_c0: Decanoyl-[acyl-carrier protein]:malonyl-[acyl-carrier-protein] C-acyltransferase (decarboxylating) | H+ + Decanoyl-ACP + Malonyl-acyl-carrierprotein- → CO2 + 3-oxododecanoyl-acp + ACP | cytosol | 2.3.1.180 | NODE_1_369356_367674 or NODE_1_1658384_1660060 or NODE_1_271583_273154 or NODE_1_3325084_3323534 or NODE_1_985295_984135 or NODE_2_256903_257853 or NODE_2_260083_261321 | -
rxn05340_c0: (3R)-3-Hydroxydodecanoyl-[acyl-carrier-protein]:NADP+ oxidoreductase | NADP + D-3-Hydroxydodecanoyl-[acp] ⇌ H+ + NADPH + 3-oxododecanoyl-acp | cytosol | 2.3.1.86 | NODE_1_369356_367674 or NODE_1_1658384_1660060 or NODE_1_271583_273154 or NODE_1_3325084_3323534 or NODE_2_258814_259545 | -
rxn08433_c0: fatty-acyl-ACP hydrolase | H2O + Decanoyl-ACP → H+ + ACP + Decanoate | cytosol | 3.1.2.14 | NODE_1_3811173_3810550 | -
rxn09453_c0: fatty-acid--CoA ligase (decanoate), peroxisomal | ATP + CoA + Decanoate → PPi + H+ + AMP + Decanoyl-CoA | cytosol | 6.2.1.3 | NODE_1_369356_367674 | -
rxn08438_c0: fatty-acyl-ACP hydrolase | H2O + Octanoyl-ACP → H+ + ACP + octanoate | cytosol | 3.1.2.14 | NODE_1_3811173_3810550 | -
rxn09444_c0: octanoyl-CoA ligase | ATP + CoA + octanoate → PPi + H+ + AMP + Octanoyl-CoA | cytosol | 6.2.1.3 | NODE_1_369356_367674 | -
rxn05335_c0: (3R)-3-Hydroxypalmitoyl-[acyl-carrier-protein] hydro-lyase | HMA ⇌ H2O + (2E)-Tetradecenoyl-[acp] | cytosol | 2.3.1.86 | NODE_1_369356_367674 or NODE_1_1658384_1660060 or NODE_1_271583_273154 or NODE_1_3325084_3323534 or NODE_1_3491531_3491971 or NODE_2_102143_101628 | -
rxn05323_c0: Tetradecanoyl-[acyl-carrier protein]:malonyl-CoA C-acyltransferase(decarboxylating, oxoacyl- and enoyl-reducing) | H+ + NADH + (2E)-Tetradecenoyl-[acp] → NAD + Myristoyl-ACP | cytosol | 2.3.1.86 | NODE_1_369356_367674 or NODE_1_1658384_1660060 or NODE_1_271583_273154 or NODE_1_3325084_3323534 or NODE_2_508170_507394 | -
rxn05344_c0: Tetradecanoyl-[acyl-carrier protein]:malonyl-[acyl-carrier-protein] C-acyltransferase (decarboxylating) | H+ + Myristoyl-ACP + Malonyl-acyl-carrierprotein- → CO2 + 3-oxohexadecanoyl-acp + ACP | cytosol | 2.3.1.180 | NODE_1_369356_367674 or NODE_1_1658384_1660060 or NODE_1_271583_273154 or NODE_1_3325084_3323534 or NODE_1_985295_984135 or NODE_2_256903_257853 or NODE_2_260083_261321 | -
rxn05336_c0: (3R)-3-Hydroxypalmitoyl-[acyl-carrier-protein]:NADP+ oxidoreductase | NADP + R-3-hydroxypalmitoyl-acyl-carrierprotein- ⇌ H+ + NADPH + 3-oxohexadecanoyl-acp | cytosol | 2.3.1.86 | NODE_1_369356_367674 or NODE_1_1658384_1660060 or NODE_1_271583_273154 or NODE_1_3325084_3323534 or NODE_2_258814_259545 | -
rxn08434_c0: fatty-acyl-ACP hydrolase | H2O + Myristoyl-ACP → H+ + ACP + Myristic acid | cytosol | 3.1.2.14 | NODE_1_3811173_3810550 | -
rxn05736_c0: acyl-coenzyme A ligase | ATP + CoA + Myristic acid → PPi + H+ + AMP + Myristoyl-CoA | cytosol | 6.2.1.3 | NODE_1_369356_367674 | -
rxn05339_c0: (3R)-3-Hydroxybutanoyl-[acyl-carrier protein]:NADP+ oxidoreductase | NADP + (R)-3-Hydroxybutanoyl-[acyl-carrier protein] ⇌ H+ + NADPH + Acetoacetyl-ACP | cytosol | 2.3.1.86 | NODE_1_369356_367674 or NODE_1_1658384_1660060 or NODE_1_271583_273154 or NODE_1_3325084_3323534 or NODE_2_258814_259545 | -
rxn05994_c0: acyl-[acyl-carrier-protein]:NAD+ oxidoreductase | H+ + NADH + trans-2,3-Dehydroacyl-[acyl-carrier protein] → NAD + Acyl-[acyl-carrier protein] | cytosol | 1.3.1.9 | NODE_2_508170_507394 | -
rxn06698_c0: (3R)-3-Hydroxypalmitoyl-[acyl-carrier protein] hydro-lyase | R-3-hydroxypalmitoyl-acyl-carrierprotein- ⇌ H2O + 2-Hexadecenoyl-[acyl-carrier protein] | cytosol | 4.2.1.59, 4.2.1.58, 4.2.1.60, 4.2.1.61 | NODE_1_3491531_3491971 or NODE_2_102143_101628 | -
rxn07579_c0: rxn07579 | H+ + NADH + (2E)-Octadecenoyl-[acp] → NAD + Stearoyl-[acyl-carrier protein] | cytosol | 1.3.1.9 | NODE_2_508170_507394 | -
rxn34724_c0: RXN-9548 | H2O + Stearoyl-[acyl-carrier protein] → H+ + ACP + ocdca | cytosol | 3.1.2.14 | NODE_1_3811173_3810550 | -
rxn09449_c0: acyl-coenzyme A ligase | ATP + CoA + ocdca → PPi + H+ + AMP + strcoa | cytosol | 6.2.1.3 | NODE_1_369356_367674 | -
rxn07997_c0: 3-oxoacyl-[acyl-carrier-protein] synthase (n-C12:1) | H+ + Malonyl-acyl-carrierprotein- + cis-dec-3-enoyl-[acyl-carrier protein] → CO2 + ACP + 3-oxo-cis-dodec-5-enoyl-[acyl-carrier protein] | cytosol | 2.3.1.179, 2.3.1.41 | NODE_1_985295_984135 or NODE_2_260083_261321 | -
rxn07987_c0: 3-oxoacyl-[acyl-carrier-protein] reductase (n-C12:1) | H+ + NADPH + 3-oxo-cis-dodec-5-enoyl-[acyl-carrier protein] ⇌ NADP + (R)-3-hydroxy-cis-dodec-5-enoyl-[acyl-carrier protein] | cytosol | 1.1.1.100 | NODE_2_258814_259545 | -
rxn07976_c0: 3-hydroxyacyl-[acyl-carrier-protein] dehydratase (n-C12:1) | (R)-3-hydroxy-cis-dodec-5-enoyl-[acyl-carrier protein] → H2O + trans-3-cis-5-dodecenoyl-[acyl-carrier protein] | cytosol | 4.2.1.59, 4.2.1.58, 4.2.1.60, 4.2.1.61 | NODE_1_3491531_3491971 or NODE_2_102143_101628 | -
rxn08386_c0: enoyl-[acyl-carrier-protein] reductase (NADH) (n-C12:1) | H+ + NADH + trans-3-cis-5-dodecenoyl-[acyl-carrier protein] ⇌ NAD + cis-dodec-5-enoyl-[acyl-carrier protein] | cytosol | 1.3.1.9 | NODE_2_508170_507394 | -
rxn07998_c0: 3-oxoacyl-[acyl-carrier-protein] synthase (n-C14:1) | H+ + Malonyl-acyl-carrierprotein- + cis-dodec-5-enoyl-[acyl-carrier protein] → CO2 + ACP + 3-oxo-cis-myristol-7-eoyl-[acyl-carrier protein] | cytosol | 2.3.1.179, 2.3.1.41 | NODE_1_985295_984135 or NODE_2_260083_261321 | -
rxn07989_c0: 3-oxoacyl-[acyl-carrier-protein] reductase (n-C14:1) | H+ + NADPH + 3-oxo-cis-myristol-7-eoyl-[acyl-carrier protein] ⇌ NADP + (R)-3-hydroxy-cis-myristol-7-eoyl-[acyl-carrier protein] | cytosol | 1.1.1.100 | NODE_2_258814_259545 | -
rxn07977_c0: 3-hydroxyacyl-[acyl-carrier-protein] dehydratase (n-C14:1) | (R)-3-hydroxy-cis-myristol-7-eoyl-[acyl-carrier protein] → H2O + trans-3-cis-7-myristoleoyl-[acyl-carrier protein] | cytosol | 4.2.1.59, 4.2.1.58, 4.2.1.60, 4.2.1.61 | NODE_1_3491531_3491971 or NODE_2_102143_101628 | -
rxn08390_c0: enoyl-[acyl-carrier-protein] reductase (NADH) (n-C14:1) | H+ + NADH + trans-3-cis-7-myristoleoyl-[acyl-carrier protein] ⇌ NAD + Tetradecenoyl-ACP | cytosol | 1.3.1.9 | NODE_2_508170_507394 | -
rxn08000_c0: 3-oxoacyl-[acyl-carrier-protein] synthase (n-C16:1) | H+ + Malonyl-acyl-carrierprotein- + Tetradecenoyl-ACP → CO2 + ACP + 3-oxo-cis-palm-9-eoyl-[acyl-carrier protein] | cytosol | 2.3.1.179, 2.3.1.41 | NODE_1_985295_984135 or NODE_2_260083_261321 | -
rxn07991_c0: 3-oxoacyl-[acyl-carrier-protein] reductase (n-C16:1) | H+ + NADPH + 3-oxo-cis-palm-9-eoyl-[acyl-carrier protein] ⇌ NADP + (R)-3-hydroxy-cis-palm-9-eoyl-[acyl-carrier protein] | cytosol | 1.1.1.100 | NODE_2_258814_259545 | -
rxn07978_c0: 3-hydroxyacyl-[acyl-carrier-protein] dehydratase (n-C16:1) | (R)-3-hydroxy-cis-palm-9-eoyl-[acyl-carrier protein] → H2O + trans-3-cis-9-palmitoleoyl-[acyl-carrier protein] | cytosol | 4.2.1.59, 4.2.1.58, 4.2.1.60, 4.2.1.61 | NODE_1_3491531_3491971 or NODE_2_102143_101628 | -
rxn08394_c0: enoyl-[acyl-carrier-protein] reductase (NADH) (n-C16:1) | H+ + NADH + trans-3-cis-9-palmitoleoyl-[acyl-carrier protein] ⇌ NAD + Hexadecenoyl-ACP | cytosol | 1.3.1.9 | NODE_2_508170_507394 | -
rxn08002_c0: 3-oxoacyl-[acyl-carrier-protein] synthase (n-C18:1) | H+ + Malonyl-acyl-carrierprotein- + Hexadecenoyl-ACP → CO2 + ACP + 3-oxo-cis-vacc-11-enoyl-[acyl-carrier protein] | cytosol | 2.3.1.179, 2.3.1.41 | NODE_1_985295_984135 or NODE_2_260083_261321 | -
rxn07993_c0: 3-oxoacyl-[acyl-carrier-protein] reductase (n-C18:1) | H+ + NADPH + 3-oxo-cis-vacc-11-enoyl-[acyl-carrier protein] ⇌ NADP + (R)-3-hydroxy-cis-vacc-11-enoyl-[acyl-carrier protein] | cytosol | 1.1.1.100 | NODE_2_258814_259545 | -
rxn07980_c0: 3-hydroxyacyl-[acyl-carrier-protein] dehydratase (n-C18:1) | (R)-3-hydroxy-cis-vacc-11-enoyl-[acyl-carrier protein] → H2O + trans-3-cis-11-vacceoyl-[acyl-carrier protein] | cytosol | 4.2.1.59, 4.2.1.58, 4.2.1.60, 4.2.1.61 | NODE_1_3491531_3491971 or NODE_2_102143_101628 | -
rxn08398_c0: enoyl-[acyl-carrier-protein] reductase (NADH) (n-C18:1) | H+ + NADH + trans-3-cis-11-vacceoyl-[acyl-carrier protein] ⇌ NAD + Octadecenoyl-ACP | cytosol | 1.3.1.9 | NODE_2_508170_507394 | -
rxn08448_c0: fatty-acid-CoA ligase (decanoate transport via vectoral Co-A coupling) | ATP [cytosol] + CoA [cytosol] + H+ [extracellular space] + Decanoate [extracellular space] → PPi [cytosol] + 2 H+ [cytosol] + AMP [cytosol] + Decanoyl-CoA [cytosol] | several | 6.2.1.3 | NODE_1_369356_367674 | -
rxn08449_c0: fatty-acid-CoA ligase (dodecanoate transport via vectoral Co-A coupling) | ATP [cytosol] + CoA [cytosol] + H+ [extracellular space] + ddca [extracellular space] → PPi [cytosol] + 2 H+ [cytosol] + AMP [cytosol] + Lauroyl-CoA [cytosol] | several | 6.2.1.3 | NODE_1_369356_367674 | -
rxn08450_c0: fatty-acid-CoA ligase (tetradecanoate transport via vectoral Co-A coupling) | ATP [cytosol] + CoA [cytosol] + H+ [extracellular space] + Myristic acid [extracellular space] → PPi [cytosol] + 2 H+ [cytosol] + AMP [cytosol] + Myristoyl-CoA [cytosol] | several | 6.2.1.3 | NODE_1_369356_367674 | -
rxn08451_c0: fatty-acid-CoA ligase (tetradecenoate transport via vectoral Co-A coupling) | ATP [cytosol] + CoA [cytosol] + H+ [extracellular space] + tetradecenoate [extracellular space] → PPi [cytosol] + H+ [cytosol] + AMP [cytosol] + Tetradecenoyl-CoA [cytosol] | several | 6.2.1.3 | NODE_1_369356_367674 | -
rxn08452_c0: fatty-acid-CoA ligase (hexadecanoate transport via vectoral Co-A coupling) | ATP [cytosol] + CoA [cytosol] + H+ [extracellular space] + Palmitate [extracellular space] → PPi [cytosol] + 2 H+ [cytosol] + AMP [cytosol] + Palmitoyl-CoA [cytosol] | several | 6.2.1.3 | NODE_1_369356_367674 | -
rxn08453_c0: fatty-acid-CoA ligase (hexadecenoate transport via vectoral Co-A coupling) | ATP [cytosol] + CoA [cytosol] + H+ [extracellular space] + hexadecenoate [extracellular space] → PPi [cytosol] + H+ [cytosol] + AMP [cytosol] + Hexadecenoyl-CoA [cytosol] | several | 6.2.1.3 | NODE_1_369356_367674 | -
rxn08454_c0: fatty-acid-CoA ligase (octadecanoate transport via vectoral Co-A coupling) | ATP [cytosol] + CoA [cytosol] + H+ [extracellular space] + ocdca [extracellular space] → PPi [cytosol] + 2 H+ [cytosol] + AMP [cytosol] + strcoa [cytosol] | several | 6.2.1.3 | NODE_1_369356_367674 | -
rxn08455_c0: fatty-acid-CoA ligase (octadecenoate transport via vectoral Co-A coupling) | ATP [cytosol] + CoA [cytosol] + H+ [extracellular space] + octadecenoate [extracellular space] → PPi [cytosol] + H+ [cytosol] + AMP [cytosol] + Octadecenoyl-CoA [cytosol] | several | 6.2.1.3 | NODE_1_369356_367674 | -
rxn08456_c0: fatty-acid-CoA ligase (hexanoate transport via vectoral Co-A coupling) | ATP [cytosol] + CoA [cytosol] + H+ [extracellular space] + Hexanoate [extracellular space] → PPi [cytosol] + 2 H+ [cytosol] + AMP [cytosol] + Hexanoyl-CoA [cytosol] | several | 6.2.1.3 | NODE_1_369356_367674 | -
rxn08457_c0: fatty-acid-CoA ligase (octanoate transport via vectoral Co-A coupling) | ATP [cytosol] + CoA [cytosol] + H+ [extracellular space] + octanoate [extracellular space] → PPi [cytosol] + 2 H+ [cytosol] + AMP [cytosol] + Octanoyl-CoA [cytosol] | several | 6.2.1.3 | NODE_1_369356_367674 | -
rxn09447_c0: fatty-acid--CoA ligase (octadecynoate) | ATP + CoA + octadecynoate → PPi + AMP + Octadecynoyl-CoA | cytosol | 6.2.1.3 | NODE_1_369356_367674 | -
rxn09456_c0: fatty-acyl-ACP hydrolase | H2O + Octadecanoyl-ACP → H+ + ACP + ocdca | cytosol | 3.1.2.14 | NODE_1_3811173_3810550 | -
rxn10019_c0: fatty-acid--CoA ligase (Iso-C16:1) | ATP + CoA + Fatty acid (Iso-C16:1) ⇌ PPi + H+ + AMP + Iso-C16:1 CoA | cytosol | 6.2.1.3 | NODE_1_369356_367674 | -
rxn10020_c0: fatty-acid--CoA ligase (anteiso-C17:1) | ATP + CoA + Fatty acid (Anteiso-C17:1) ⇌ PPi + H+ + AMP + Anteiso-C17:1 CoA | cytosol | 6.2.1.3 | NODE_1_369356_367674 | -
rxn10021_c0: fatty-acid--CoA ligase (Iso-C17:1) | ATP + CoA + Fatty acid (Iso-C17:1) ⇌ PPi + H+ + AMP + Iso-C17:1 CoA | cytosol | 6.2.1.3 | NODE_1_369356_367674 | -
rxn10404_c0: fatty-acid--CoA ligase (Iso-C14:0) | ATP + CoA + fa1 → PPi + AMP + Iso-C14:0 CoA | cytosol | 6.2.1.3 | NODE_1_369356_367674 | -
rxn10405_c0: fatty-acid--CoA ligase (anteiso-C15:0) | ATP + CoA + fa4 → PPi + AMP + Anteiso-C15:0 CoA | cytosol | 6.2.1.3 | NODE_1_369356_367674 | -
rxn10406_c0: fatty-acid--CoA ligase (Iso-C15:0) | ATP + CoA + fa3 → PPi + AMP + Iso-C15:0 CoA | cytosol | 6.2.1.3 | NODE_1_369356_367674 | -
rxn10407_c0: fatty-acid--CoA ligase (Iso-C16:0) | ATP + CoA + fa6 → PPi + AMP + Iso-C16:0 CoA | cytosol | 6.2.1.3 | NODE_1_369356_367674 | -
rxn10409_c0: fatty-acid--CoA ligase (Iso-C17:0) | ATP + CoA + fa11 → PPi + AMP + Iso-C17:0 CoA | cytosol | 6.2.1.3 | NODE_1_369356_367674 | -
rxn12282_c0: acyl coa transferase (c18:1(c9)) | ATP + CoA + Oleate → PPi + H+ + AMP + cis-octadec-9-enoyl-coa | cytosol | 6.2.1.3 | NODE_1_369356_367674 | -
rxn13667_c0: b-ketoacyl synthetase (Iso-C14:0) | 12 H+ + 8 NADPH + 4 Malonyl-acyl-carrierprotein- + Iso-C6:0 ACP → 4 H2O + 4 CO2 + 8 NADP + 4 ACP + Iso-C14:0 ACP | cytosol | 2.3.1.179, 2.3.1.41 | NODE_1_985295_984135 or NODE_2_260083_261321 | -
rxn13668_c0: b-ketoacyl synthetase (Iso-C15:0) | 12 H+ + 8 NADPH + 4 Malonyl-acyl-carrierprotein- + Iso-C7:0 ACP → 4 H2O + 4 CO2 + 8 NADP + 4 ACP + iso-C15:0 ACP | cytosol | 2.3.1.179, 2.3.1.41 | NODE_1_985295_984135 or NODE_2_260083_261321 | -
rxn13669_c0: b-ketoacyl synthetase (C15:0) | 15 H+ + 10 NADPH + 5 Malonyl-acyl-carrierprotein- + Fatty Acid (n-C5:0 ACP) → 5 H2O + 5 CO2 + 10 NADP + 5 ACP + pentadecanoyl-ACP (n-C15:0ACP) | cytosol | 2.3.1.179, 2.3.1.41 | NODE_1_985295_984135 or NODE_2_260083_261321 | -
rxn13671_c0: b-ketoacyl synthetase (Iso-C16:0) | 15 H+ + 10 NADPH + 5 Malonyl-acyl-carrierprotein- + Iso-C6:0 ACP → 5 H2O + 5 CO2 + 10 NADP + 5 ACP + Iso-C16:0 ACP | cytosol | 2.3.1.179, 2.3.1.41 | NODE_1_985295_984135 or NODE_2_260083_261321 | -
rxn13673_c0: b-ketoacyl synthetase (C17:0) | 18 H+ + 12 NADPH + 6 Malonyl-acyl-carrierprotein- + Fatty Acid (n-C5:0 ACP) → 6 H2O + 6 CO2 + 12 NADP + 6 ACP + heptadecanoyl-ACP (n-C17:0ACP) | cytosol | 2.3.1.179, 2.3.1.41 | NODE_1_985295_984135 or NODE_2_260083_261321 | -
rxn27984_c0: MALONYL-ACPDECARBOX-RXN | H+ + Malonyl-acyl-carrierprotein- → CO2 + Acetyl-ACP | cytosol | 2.3.1.179, 2.3.1.41 | NODE_1_985295_984135 or NODE_2_260083_261321 | -
rxn05347_c0: Acyl-[acyl-carrier-protein]:malonyl-[acyl-carrier-protein] C-acyltransferase (decarboxylating) | H+ + Malonyl-acyl-carrierprotein- + Acetyl-ACP → CO2 + Acetoacetyl-ACP + ACP | cytosol | 2.3.1.180 | NODE_1_369356_367674 or NODE_1_1658384_1660060 or NODE_1_271583_273154 or NODE_1_3325084_3323534 or NODE_1_985295_984135 or NODE_2_256903_257853 or NODE_2_260083_261321 | -

Genes: NODE_1_369356_367674, NODE_1_1658384_1660060, NODE_1_271583_273154, NODE_1_3325084_3323534, NODE_2_508170_507394, NODE_1_3491531_3491971, NODE_2_102143_101628, NODE_2_258814_259545, NODE_1_985295_984135, NODE_2_256903_257853, NODE_2_260083_261321, NODE_1_3811173_3810550, NODE_1_3801730_3799229